One subsystem of GCA_000018045.1 (dienerlab/2026_strain_course), a genome-scale metabolic model of an organism or community that the file does not name: 51 reactions and 21 genes.

1. ATP phosphohydrolase (protein-secreting), EC 7.6.2.2
   H2O + ATP => Phosphate + H+ + ADP  (cytosol)
   Genes: CP000822_1_62 or CP000822_1_1599 or CP000822_1_1862 or CP000822_1_1962 or CP000822_1_2248 or CP000822_1_2249 or CP000822_1_2342 or CP000822_1_3231 or CP000822_1_4045

2. NAD+ phosphohydrolase, EC 3.6.1.22
   H2O + NAD => 2 H+ + AMP + Nicotinamide ribonucleotide  (cytosol)
   Genes: CP000822_1_2489 or CP000822_1_3865 or CP000822_1_4232

3. ATP:2'-deoxy-5-hydroxymethylcytidine-5'-diphosphate phosphotransferase, EC 2.7.4.6
   ATP + 2'-Deoxy-5-hydroxymethylcytidine-5'-diphosphate <=> ADP + 2'-Deoxy-5-hydroxymethylcytidine-5'-triphosphate  (cytosol)
   Genes: CP000822_1_221 or CP000822_1_2217

4. ATP:5-hydroxymethyldeoxycytidylate phosphotransferase, EC 2.7.4.13, 2.7.4.12
   ADP + 2'-Deoxy-5-hydroxymethylcytidine-5'-diphosphate <=> H+ + ATP + 5-Hydroxymethyldeoxycytidylate  (cytosol)
   Genes: CP000822_1_1625 or CP000822_1_4239

5. ATP:UDP phosphotransferase, EC 2.7.4.6
   ATP + UDP <=> ADP + UTP  (cytosol)
   Genes: CP000822_1_221 or CP000822_1_2217

6. UTP phosphohydrolase, EC 3.6.1.15
   H2O + UTP => Phosphate + H+ + UDP  (cytosol)

7. Uridine triphosphate pyrophosphohydrolase, EC 3.6.1.23, 3.6.1.9
   H2O + UTP => PPi + 2 H+ + UMP  (cytosol)
   Genes: CP000822_1_3865 or CP000822_1_4232

8. FAD nucleotidohydrolase, EC 3.6.1.23, 3.6.1.9
   H2O + FAD => 2 H+ + AMP + FMN  (cytosol)
   Genes: CP000822_1_3865 or CP000822_1_4232

9. UDP-glucose glucophosphohydrolase, EC 3.6.1.23, 3.6.1.9
   H2O + UDP-glucose => 2 H+ + UMP + Glucose-1-phosphate  (cytosol)
   Genes: CP000822_1_3865 or CP000822_1_4232

10. ATP:GDP phosphotransferase, EC 2.7.4.6
   ATP + GDP <=> ADP + GTP  (cytosol)
   Genes: CP000822_1_221 or CP000822_1_2217

11. GTP phosphohydrolase (vesicle-releasing), EC 3.6.1.15
   H2O + GTP => Phosphate + H+ + GDP  (cytosol)

12. GTP diphosphohydrolase (diphosphate-forming), EC 3.6.1.23, 3.6.1.9
   H2O + GTP => PPi + 2 H+ + GMP  (cytosol)
   Genes: CP000822_1_3865 or CP000822_1_4232

13. 3'-phosphoadenylyl-sulfate sulfohydrolase, EC 3.6.1.23, 3.6.1.9
   H2O + 3-phosphoadenylylsulfate => 2 H+ + Adenosine 3-5-bisphosphate + Sulfate  (cytosol)
   Genes: CP000822_1_3865 or CP000822_1_4232

14. Thiamin diphosphate phosphohydrolase, EC 3.6.1.15
   H2O + TPP => Phosphate + 2 H+ + Thiamine phosphate  (cytosol)

15. ATP:dTMP phosphotransferase, EC 2.7.4.13, 2.7.4.12
   H+ + ATP + dTMP <=> ADP + dTDP  (cytosol)
   Genes: CP000822_1_1625 or CP000822_1_4239

16. ATP:dTDP phosphotransferase, EC 2.7.4.6
   ATP + dTDP <=> ADP + TTP  (cytosol)
   Genes: CP000822_1_221 or CP000822_1_2217

17. NUCLEOSIDE-TRIPHOSPHATASE-RXN, EC 3.6.1.15
   H2O + TTP => Phosphate + H+ + dTDP  (cytosol)

18. XTP pyrophosphohydrolase, EC 3.6.1.23, 3.6.1.9
   H2O + XTP => PPi + 2 H+ + XMP  (cytosol)
   Genes: CP000822_1_3865 or CP000822_1_4232

19. Deamino-NAD+ nucleotidohydrolase, EC 3.6.1.22
   H2O + Deamido-NAD => 2 H+ + AMP + Nicotinate ribonucleotide  (cytosol)
   Genes: CP000822_1_2489 or CP000822_1_3865 or CP000822_1_4232

20. Dephospho-CoA nucleotidohydrolase, EC 3.6.1.23, 3.6.1.9
   H2O + Dephospho-CoA => 2 H+ + AMP + Phosphopantetheine  (cytosol)
   Genes: CP000822_1_3865 or CP000822_1_4232

21. Dinucleotide nucleotidohydrolase, EC 3.6.1.23, 3.6.1.9
   H2O + Dinucleotide => 2 Mononucleotide  (cytosol)
   Genes: CP000822_1_3865 or CP000822_1_4232

22. ATP:deoxynucleoside-phosphate phosphotransferase, EC 2.7.4.25, 2.7.4.14, 2.7.4.13
   ATP + Deoxynucleoside phosphate <=> ADP + Deoxynucleoside diphosphate  (cytosol)
   Genes: CP000822_1_1625 or CP000822_1_1789 or CP000822_1_4239

23. nucleoside-triphosphatase (XTP), EC 3.6.1.15
   H2O + XTP => Phosphate + H+ + XDP  (cytosol)

24. inosine triphosphate pyrophosphatase, EC 3.6.1.23, 3.6.1.9
   H2O + 6-Thioinosine-5'-triphosphate => PPi + H+ + 6-Thioinosine 5'-monophosphate  (cytosol)
   Genes: CP000822_1_3865 or CP000822_1_4232

25. ATP:nucleoside-diphosphate phosphotransferase, EC 2.7.4.6
   ATP + NDP <=> ADP + NTP  (cytosol)
   Genes: CP000822_1_221 or CP000822_1_2217

26. NTP phosphohydrolase, EC 3.6.1.15
   H2O + NTP => Phosphate + H+ + NDP  (cytosol)

27. CTP phosphohydrolase, EC 3.6.1.15
   H2O + CTP => Phosphate + H+ + CDP  (cytosol)

28. ATP:CDP phosphotransferase, EC 2.7.4.6
   ATP + CDP <=> ADP + CTP  (cytosol)
   Genes: CP000822_1_221 or CP000822_1_2217

29. 2'-Deoxycytidine diphosphate:oxidized-thioredoxin 2'-oxidoreductase, EC 1.17.4.1
   CDP + trdrd => H2O + dCDP + trdox  (cytosol)
   Genes: (CP000822_1_3352 or CP000822_1_454) and (CP000822_1_3353 or CP000822_1_453)

30. ATP:dCDP phosphotransferase, EC 2.7.4.6
   ATP + dCDP <=> ADP + dCTP  (cytosol)
   Genes: CP000822_1_221 or CP000822_1_2217

31. nucleoside triphosphate phosphohydrolase, EC 3.6.1.15
   H2O + dCTP => Phosphate + H+ + dCDP  (cytosol)

32. 2'-Deoxyribonucleoside diphosphate:oxidized-thioredoxin 2'-oxidoreductase, EC 1.17.4.1
   H2O + trdox + 2'-Deoxyribonucleoside diphosphate <=> trdrd + Ribonucleoside diphosphate  (cytosol)
   Genes: (CP000822_1_3352 or CP000822_1_454) and (CP000822_1_3353 or CP000822_1_453)

33. 2'-Deoxyadenosine 5'-diphosphate:oxidized-thioredoxin 2'-oxidoreductase, EC 1.17.4.1
   ADP + trdrd => H2O + dADP + trdox  (cytosol)
   Genes: (CP000822_1_3352 or CP000822_1_454) and (CP000822_1_3353 or CP000822_1_453)

34. ATP:dADP phosphotransferase, EC 2.7.4.6
   ATP + dADP <=> ADP + dATP  (cytosol)
   Genes: CP000822_1_221 or CP000822_1_2217

35. nucleoside triphosphate phosphohydrolase, EC 3.6.1.15
   H2O + dATP => Phosphate + H+ + dADP  (cytosol)

36. 2'-Deoxyguanosine 5'-diphosphate:oxidized-thioredoxin 2'-oxidoreductase, EC 1.17.4.1
   GDP + trdrd => H2O + dGDP + trdox  (cytosol)
   Genes: (CP000822_1_3352 or CP000822_1_454) and (CP000822_1_3353 or CP000822_1_453)

37. ATP:dGDP phosphotransferase, EC 2.7.4.6
   ATP + dGDP <=> ADP + dGTP  (cytosol)
   Genes: CP000822_1_221 or CP000822_1_2217

38. 2'-Deoxyguanosine 5'-triphosphate diphosphohydrolase, EC 3.6.1.23, 3.6.1.9
   H2O + dGTP => PPi + 2 H+ + dGMP  (cytosol)
   Genes: CP000822_1_3865 or CP000822_1_4232

39. ATP:(d)GMP phosphotransferase, EC 2.7.4.8
   H+ + ATP + dGMP <=> ADP + dGDP  (cytosol)
   Genes: CP000822_1_1625 or CP000822_1_4239

40. nucleoside triphosphate phosphohydrolase, EC 3.6.1.15
   H2O + dGTP => Phosphate + H+ + dGDP  (cytosol)

41. 2'-Deoxyuridine 5'-diphosphate:oxidized-thioredoxin 2'-oxidoreductase, EC 1.17.4.1
   UDP + trdrd => H2O + dUDP + trdox  (cytosol)
   Genes: (CP000822_1_3352 or CP000822_1_454) and (CP000822_1_3353 or CP000822_1_453)

42. ATP:dUMP phosphotransferase, EC 2.7.4.12, 2.7.4.13, 2.7.4.9
   H+ + ATP + dUMP <=> ADP + dUDP  (cytosol)
   Genes: CP000822_1_1625

43. ATP:dUDP phosphotransferase, EC 2.7.4.6
   ATP + dUDP <=> ADP + dUTP  (cytosol)
   Genes: CP000822_1_221 or CP000822_1_2217

44. dUTP nucleotidohydrolase, EC 3.6.1.23, 3.6.1.9
   H2O + dUTP => PPi + 2 H+ + dUMP  (cytosol)
   Genes: CP000822_1_3865 or CP000822_1_4232

45. dUTP nucleotidohydrolase, EC 3.6.1.15
   H2O + dUTP => Phosphate + H+ + dUDP  (cytosol)

46. ITP phosphohydrolase, EC 3.6.1.15
   H2O + ITP => Phosphate + H+ + IDP  (cytosol)

47. ATP:IDP phosphotransferase, EC 2.7.4.6
   ATP + IDP <=> ADP + ITP  (cytosol)
   Genes: CP000822_1_221 or CP000822_1_2217

48. Inosine 5'-triphosphate pyrophosphohydrolase, EC 3.6.1.23, 3.6.1.9
   H2O + ITP => PPi + 2 H+ + IMP  (cytosol)
   Genes: CP000822_1_3865 or CP000822_1_4232

49. ATP:dIDP phosphotransferase, EC 2.7.4.6
   ATP + dIDP <=> ADP + dITP  (cytosol)
   Genes: CP000822_1_221 or CP000822_1_2217

50. 2'-Deoxyinosine-5'-triphosphate pyrophosphohydrolase, EC 3.6.1.23, 3.6.1.9
   H2O + dITP => PPi + 2 H+ + dIMP  (cytosol)
   Genes: CP000822_1_3865 or CP000822_1_4232

51. nucleoside-triphosphatase (dITP), EC 3.6.1.15
   H2O + dITP => Phosphate + H+ + dIDP  (cytosol)

Subsystem: pyrimidine deoxyribonucleotides de novo biosynthesis III